Taurine and hypotaurine metabolism in Bradyrhizobium sp. (strain ORS278)
Subsystem of Path2Models BMID000000141007, a genome-scale metabolic model of Bradyrhizobium sp. (strain ORS278). It holds 5 reactions and 16 genes.
The model assigns no subsystems; reactions are grouped by the KEGG pathway of their KEGG reaction, so a group may be only a fragment of its pathway. Arrows are two-way because the pipeline did not curate directions.

1. L-glutamate:NAD+ oxidoreductase (deaminating) (MNXR32818_i), EC 1.4.1.2, 1.4.1.3, 1.4.1.4
   H2O + NAD(+) + L-glutamate <=> H(+) + NADH(2-) + NH4(+) + 2-oxoglutarate  (intracellular)
   Genes: BRADO2494 or BRADO5973 or BRADO6238 or BRADO6240

2. Taurine, 2-oxoglutarate:O2 oxidoreductase (sulfite-forming) (MNXR4987_i), EC 1.14.11.17
   CO(2) + ammonioacetaldehyde + succinate(2-) + HSO(3)(-) <=> 2-oxoglutarate + taurine + dioxygen  (intracellular)
   Genes: BRADO4030 or BRADO4292

3. (5-L-glutamyl)-peptide:taurine 5-glutamyltransferase (MNXR59275_i), EC 2.3.2.2
   taurine + (5-L-Glutamyl)-peptide <=> a peptide + 5-Glutamyl-taurine  (intracellular)
   Genes: BRADO0336 or BRADO1399 or BRADO1534 or BRADO1881 or BRADO2507

4. L-Alanine:NAD+ oxidoreductase (deaminating) (MNXR621_i), EC 1.4.1.1
   H2O + L-alanine zwitterion + NAD(+) <=> H(+) + NADH(2-) + NH4(+) + pyruvate  (intracellular)
   Genes: BRADO5277 or BRADO5278 or BRADO6985

5. ATP:acetate phosphotransferase (MNXR390_i), EC 2.7.2.1, 2.7.2.15
   acetyl phosphate(2-) + ADP <=> acetate + ATP  (intracellular)
   Genes: BRADO1872 or BRADO6361